Arginine and proline metabolism in an organism or community that the file does not name
Subsystem of bin31.mdl (vicru93/Community-scale-metabolic-modelling-in-AD), a genome-scale metabolic model of an organism or community that the file does not name. It holds 19 reactions and 28 genes.
The model file names no subsystems; reactions are grouped by the subsystem or pathway that their identifiers have in BiGG, VMH, KEGG or MetaCyc, so a group may be only a fragment of its pathway.

reaction | equation | compartment | EC | gene rule | PMID
rxn00395_c0: L-Arginine iminohydrolase | H2O + L-Arginine => NH3 + Citrulline | cytosol | 3.5.3.6 | bin31_IDBA_re-assembly_contigs.fa_assembly.RAST.CDS.745 and bin31_IDBA_re-assembly_contigs.fa_assembly.RAST.CDS.745_mRNA | -
rxn15972_c0: N-acetyl-L-citrulline amidohydrolase | H2O + N-Acetyl-L-citrulline <=> Acetate + Citrulline | cytosol | 3.5.1.16 | (bin31_IDBA_re-assembly_contigs.fa_assembly.RAST.CDS.902 and bin31_IDBA_re-assembly_contigs.fa_assembly.RAST.CDS.97 and bin31_IDBA_re-assembly_contigs.fa_assembly.RAST.CDS.97_mRNA and bin31_IDBA_re-assembly_contigs.fa_assembly.RAST.CDS.902_mRNA) or (bin31_IDBA_re-assembly_contigs.fa_assembly.RAST.CDS.108 and bin31_IDBA_re-assembly_contigs.fa_assembly.RAST.CDS.108_mRNA) | -
rxn00469_c0: N2-Acetyl-L-ornithine amidohydrolase | H2O + N-Acetylornithine <=> Acetate + Ornithine | cytosol | 3.5.1.14, 3.5.1.16 | (bin31_IDBA_re-assembly_contigs.fa_assembly.RAST.CDS.902 and bin31_IDBA_re-assembly_contigs.fa_assembly.RAST.CDS.97 and bin31_IDBA_re-assembly_contigs.fa_assembly.RAST.CDS.97_mRNA and bin31_IDBA_re-assembly_contigs.fa_assembly.RAST.CDS.902_mRNA) or (bin31_IDBA_re-assembly_contigs.fa_assembly.RAST.CDS.108 and bin31_IDBA_re-assembly_contigs.fa_assembly.RAST.CDS.108_mRNA) | -
rxn00467_c0: L-Ornithine:2-oxo-acid aminotransferase | 2-Oxoglutarate + Ornithine <=> L-Glutamate + L-Glutamate5-semialdehyde | cytosol | 2.6.1.13 | bin31_IDBA_re-assembly_contigs.fa_assembly.RAST.CDS.1241_mRNA and bin31_IDBA_re-assembly_contigs.fa_assembly.RAST.CDS.1241 | -
rxn00192_c0: Acetyl-CoA:L-glutamate N-acetyltransferase | Acetyl-CoA + L-Glutamate => CoA + H+ + N-Acetyl-L-glutamate | cytosol | 2.3.1.1 | bin31_IDBA_re-assembly_contigs.fa_assembly.RAST.CDS.834_mRNA and bin31_IDBA_re-assembly_contigs.fa_assembly.RAST.CDS.834 | -
rxn00179_c0: ATP:L-glutamate 5-phosphotransferase | ATP + L-Glutamate => L-Glutamyl 5-phosphate + ADP | cytosol | 2.7.2.11 | - | -
rxn02373_c0: L-glutamate-5-semialdehyde:NADP+ 5-oxidoreductase (phosphorylating) | NADPH + H+ + L-Glutamyl 5-phosphate => NADP + Phosphate + L-Glutamate5-semialdehyde | cytosol | 1.2.1.41 | - | -
rxn00183_c0: L-Glutamate 5-semialdehyde:NAD+ oxidoreductase | H2O + NAD + L-Glutamate5-semialdehyde => NADH + L-Glutamate + 2 H+ | cytosol | 1.5.1.12, 1.2.1.88 | (bin31_IDBA_re-assembly_contigs.fa_assembly.RAST.CDS.1106_mRNA and bin31_IDBA_re-assembly_contigs.fa_assembly.RAST.CDS.1106) or bin31_IDBA_re-assembly_contigs.fa_assembly.RAST.CDS.1106 | -
rxn02374_c0: L-glutamate 5-semialdehyde dehydratase (spontaneous) | L-Glutamate5-semialdehyde => H2O + H+ + 1-Pyrroline-5-carboxylate | cytosol | - | - | -
rxn00929_c0: L-Proline:NAD+ 5-oxidoreductase | NADH + 2 H+ + 1-Pyrroline-5-carboxylate => NAD + L-Proline | cytosol | 1.5.1.2 | - | -
rxn01019_c0: Carbamoyl-phosphate:L-ornithine carbamoyltransferase | Ornithine + Carbamoylphosphate => Phosphate + H+ + Citrulline | cytosol | 2.1.3.3 | bin31_IDBA_re-assembly_contigs.fa_assembly.RAST.CDS.746 and bin31_IDBA_re-assembly_contigs.fa_assembly.RAST.CDS.1421 and bin31_IDBA_re-assembly_contigs.fa_assembly.RAST.CDS.746_mRNA and bin31_IDBA_re-assembly_contigs.fa_assembly.RAST.CDS.1421_mRNA | -
rxn00470_c0: L-ornithine carboxy-lyase (putrescine-forming) | Ornithine + H+ => CO2 + Putrescine | cytosol | 4.1.1.17 | - | -
rxn15947_c0: carboxyspermidine:NADP+ oxidoreductase | NADPH + H+ + Putrescine + L-Aspartate4-semialdehyde <=> H2O + NADP + (2S)-2-amino-5-[(3-aminopropyl)amino]pentanoate | cytosol | 1.5.1.-, 1.5.1.43 | bin31_IDBA_re-assembly_contigs.fa_assembly.RAST.CDS.274 and bin31_IDBA_re-assembly_contigs.fa_assembly.RAST.CDS.274_mRNA | -
rxn15949_c0: carboxyspermidine carboxy-lyase (spermidine-forming) | H+ + (2S)-2-amino-5-[(3-aminopropyl)amino]pentanoate => CO2 + Spermidine | cytosol | 4.1.1.96, 4.1.1.- | bin31_IDBA_re-assembly_contigs.fa_assembly.RAST.CDS.273 and bin31_IDBA_re-assembly_contigs.fa_assembly.RAST.CDS.273_mRNA | -
rxn00405_c0: L-arginine carboxy-lyase (agmatine-forming) | L-Arginine + H+ => CO2 + Agmatine | cytosol | 4.1.1.19 | bin31_IDBA_re-assembly_contigs.fa_assembly.RAST.CDS.189 and bin31_IDBA_re-assembly_contigs.fa_assembly.RAST.CDS.189_mRNA | -
rxn00858_c0: Agmatine amidinohydrolase | H2O + Agmatine => Urea + Putrescine | cytosol | 3.5.3.11 | bin31_IDBA_re-assembly_contigs.fa_assembly.RAST.CDS.187_mRNA and bin31_IDBA_re-assembly_contigs.fa_assembly.RAST.CDS.187 | -
rxn01459_c0: 4-Aminobutyraldehyde:NAD+ oxidoreductase | H2O + NADP + 4-Aminobutanal => NADPH + 2 H+ + GABA | cytosol | 1.2.1.3 | bin31_IDBA_re-assembly_contigs.fa_assembly.RAST.CDS.670 and bin31_IDBA_re-assembly_contigs.fa_assembly.RAST.CDS.670_mRNA | -
rxn01851_c0: 4-aminobutanal:NAD+ 1-oxidoreductase | H2O + NAD + 4-Aminobutanal => NADH + 2 H+ + GABA | cytosol | 1.2.1.-, 1.2.1.3, 1.2.1.19 | bin31_IDBA_re-assembly_contigs.fa_assembly.RAST.CDS.670 and bin31_IDBA_re-assembly_contigs.fa_assembly.RAST.CDS.670_mRNA | -
rxn05129_c0: rxn05129 | Phosphocreatine => Phosphate + Creatinine | cytosol | - | - | -

Genes: bin31_IDBA_re-assembly_contigs.fa_assembly.RAST.CDS.834_mRNA, bin31_IDBA_re-assembly_contigs.fa_assembly.RAST.CDS.834, bin31_IDBA_re-assembly_contigs.fa_assembly.RAST.CDS.745, bin31_IDBA_re-assembly_contigs.fa_assembly.RAST.CDS.745_mRNA, bin31_IDBA_re-assembly_contigs.fa_assembly.RAST.CDS.189, bin31_IDBA_re-assembly_contigs.fa_assembly.RAST.CDS.189_mRNA, bin31_IDBA_re-assembly_contigs.fa_assembly.RAST.CDS.902, bin31_IDBA_re-assembly_contigs.fa_assembly.RAST.CDS.97, bin31_IDBA_re-assembly_contigs.fa_assembly.RAST.CDS.97_mRNA, bin31_IDBA_re-assembly_contigs.fa_assembly.RAST.CDS.902_mRNA, bin31_IDBA_re-assembly_contigs.fa_assembly.RAST.CDS.108, bin31_IDBA_re-assembly_contigs.fa_assembly.RAST.CDS.108_mRNA, bin31_IDBA_re-assembly_contigs.fa_assembly.RAST.CDS.187_mRNA, bin31_IDBA_re-assembly_contigs.fa_assembly.RAST.CDS.187, bin31_IDBA_re-assembly_contigs.fa_assembly.RAST.CDS.670, bin31_IDBA_re-assembly_contigs.fa_assembly.RAST.CDS.670_mRNA, bin31_IDBA_re-assembly_contigs.fa_assembly.RAST.CDS.1241_mRNA, bin31_IDBA_re-assembly_contigs.fa_assembly.RAST.CDS.1241, bin31_IDBA_re-assembly_contigs.fa_assembly.RAST.CDS.1106_mRNA, bin31_IDBA_re-assembly_contigs.fa_assembly.RAST.CDS.1106, bin31_IDBA_re-assembly_contigs.fa_assembly.RAST.CDS.746, bin31_IDBA_re-assembly_contigs.fa_assembly.RAST.CDS.1421, bin31_IDBA_re-assembly_contigs.fa_assembly.RAST.CDS.746_mRNA, bin31_IDBA_re-assembly_contigs.fa_assembly.RAST.CDS.1421_mRNA, bin31_IDBA_re-assembly_contigs.fa_assembly.RAST.CDS.273, bin31_IDBA_re-assembly_contigs.fa_assembly.RAST.CDS.273_mRNA, bin31_IDBA_re-assembly_contigs.fa_assembly.RAST.CDS.274, bin31_IDBA_re-assembly_contigs.fa_assembly.RAST.CDS.274_mRNA